Starch and sucrose metabolism in Olsenella sp. kh2p3
Subsystem of 1797112.0 (lanl/friendlyNets), a genome-scale metabolic model of Olsenella sp. kh2p3. It holds 6 reactions and 24 genes.
The model file names no subsystems; reactions are grouped by the subsystem or pathway that their identifiers have in BiGG, VMH, KEGG or MetaCyc, so a group may be only a fragment of its pathway.

- ATP + Glucose-1-phosphate => ADPglucose + PPi in the cytosol. ATP:alpha-D-glucose-1-phosphate adenylyltransferase (EC 2.7.7.27), encoded by MCR5392974.1 and MCR5392973.1.
- Phosphate + Maltose <=> beta-D-Glucose 1-phosphate + D-Glucose in the cytosol. Maltose:phosphate 1-beta-D-glucosyltransferase (EC 2.4.1.8), encoded by MCR5392975.1 or MCR5392202.1.
- Maltose + Maltotetraose <=> D-Glucose + Maltopentaose in the cytosol. Amylomaltase (maltotetraose) (EC 2.4.1.25, 2.4.1.8, 3.2.1.20), encoded by MCR5392203.1 or MCR5392971.1.
- Maltose + Maltopentaose <=> Maltohexaose + D-Glucose in the cytosol. Amylomaltase (maltopentaose) (EC 2.4.1.25, 2.4.1.8, 3.2.1.20), encoded by MCR5392203.1 or MCR5392971.1.
- Amylotriose + Maltose <=> D-Glucose + Maltotetraose in the cytosol. Amylomaltase (maltotriose) (EC 2.4.1.25, 2.4.1.8, 3.2.1.20), encoded by MCR5392203.1 or MCR5392971.1.
- CELB + H2O => 2 D-Glucose in the cytosol. cellobiose glucohydrolase (EC 3.2.1.21, 3.2.1.74), encoded by MCR5392057.1 or MCR5393603.1 or MCR5392414.1 or MCR5393130.1 or MCR5393593.1 or MCR5392415.1 or MCR5392778.1 or MCR5393205.1 or MCR5393216.1 or MCR5393369.1 or MCR5393765.1 or MCR5392154.1 or MCR5393585.1 or MCR5392765.1 or MCR5393237.1 or MCR5393608.1 or MCR5392091.1 or MCR5393210.1.

Genes: MCR5392203.1, MCR5392971.1, MCR5392974.1, MCR5392973.1, MCR5392975.1, MCR5392202.1, MCR5392057.1, MCR5393603.1, MCR5392414.1, MCR5393130.1, MCR5393593.1, MCR5392415.1, MCR5392778.1, MCR5393205.1, MCR5393216.1, MCR5393369.1, MCR5393765.1, MCR5392154.1, MCR5393585.1, MCR5392765.1, MCR5393237.1, MCR5393608.1, MCR5392091.1, MCR5393210.1